One subsystem of azospira_genomic (mishakula-group/community_sampling), a genome-scale metabolic model of an organism or community that the file does not name: 7 reactions and 1 gene.
The model file names no subsystems; reactions are grouped by the subsystem or pathway that their identifiers have in BiGG, VMH, KEGG or MetaCyc, so a group may be only a fragment of its pathway.

1. S-adenosyl-L-methionine:3-hexaprenyl-4,5-dihydroxylate O-methyltransferase, EC 2.1.1.114
   S-Adenosyl-L-methionine0 [oryzae_c] + 3-Hexaprenyl-4,5-dihydroxybenzoate0 [oryzae_c] + 0.01 oryzae__3DH5HPBMTm_oryzae_c upper bound [fraction_reaction] ⇌ H+0 [oryzae_c] + S-Adenosyl-homocysteine0 [oryzae_c] + 3-Hexaprenyl-4-hydroxy-5-methoxybenzoate0 [oryzae_c] + 0.01 oryzae__3DH5HPBMTm_oryzae_c lower bound [fraction_reaction]
   Genes: oryzae_NC_016616_1_2044329_2043634

2. S-adenosyl-L-methionine:2-nonaprenyl-3-methyl-5-hydroxy-6-methoxy-1,4-benzoquinone 3-O-methyltransferase, EC 2.1.1.64
   S-Adenosyl-L-methionine0 [oryzae_c] + 3-Demethylubiquinone-90 [oryzae_c] + 0.01 oryzae_rxn05003_oryzae_c0_oryzae_c upper bound [fraction_reaction] ⇌ S-Adenosyl-homocysteine0 [oryzae_c] + Ubiquinone-90 [oryzae_c] + 0.01 oryzae_rxn05003_oryzae_c0_oryzae_c lower bound [fraction_reaction]
   Genes: oryzae_NC_016616_1_2044329_2043634

3. 5-demethylubiquinone-8 methyltransferase, EC 2.1.1.64
   S-Adenosyl-L-methionine0 [oryzae_c] + 2-Octaprenyl-3-methyl-5-hydroxy-6-methoxy-1,4-benzoquinol0 [oryzae_c] + 0.01 oryzae_DMQMT_oryzae_c upper bound [fraction_reaction] ⇌ H+0 [oryzae_c] + S-Adenosyl-homocysteine0 [oryzae_c] + Ubiquinol-80 [oryzae_c] + 0.01 oryzae_DMQMT_oryzae_c lower bound [fraction_reaction]
   Genes: oryzae_NC_016616_1_2044329_2043634

4. R05614, EC 2.1.1.64
   S-Adenosyl-L-methionine0 [oryzae_c] + 2-Octaprenyl-3-methyl-5-hydroxy-6-methoxy-1,4-benzoquinone0 [oryzae_c] + 0.01 oryzae_rxn11946_oryzae_c0_oryzae_c upper bound [fraction_reaction] ⇌ H+0 [oryzae_c] + S-Adenosyl-homocysteine0 [oryzae_c] + Ubiquinone-80 [oryzae_c] + 0.01 oryzae_rxn11946_oryzae_c0_oryzae_c lower bound [fraction_reaction]
   Genes: oryzae_NC_016616_1_2044329_2043634

5. S-adenosyl-L-methionine:2-hexaprenyl-3-methyl-5-hydroxy-6-methoxy-1,4-benzoquinone 3-O-methyltransferase, EC 2.1.1.114
   S-Adenosyl-L-methionine0 [oryzae_c] + 2-Hexaprenyl-3-methyl-5-hydroxy-6-methoxy-1,4-benzoquinone0 [oryzae_c] + 0.01 oryzae_rxn13186_oryzae_c0_oryzae_c upper bound [fraction_reaction] ⇌ S-Adenosyl-homocysteine0 [oryzae_c] + Ubiquinone-60 [oryzae_c] + 0.01 oryzae_rxn13186_oryzae_c0_oryzae_c lower bound [fraction_reaction]
   Genes: oryzae_NC_016616_1_2044329_2043634

6. S-adenosyl-L-methionine:3-Polyprenyl-4,5-dihydroxylate 5-O-methyltransferase, EC 2.1.1.114
   S-Adenosyl-L-methionine0 [oryzae_c] + 3-Polyprenyl-4,5-dihydroxybenzoate0 [oryzae_c] + 0.01 oryzae_rxn14042_oryzae_c0_oryzae_c upper bound [fraction_reaction] ⇌ H+0 [oryzae_c] + S-Adenosyl-homocysteine0 [oryzae_c] + 3-Polyprenyl-4-hydroxy-5-methoxybenzoate0 [oryzae_c] + 0.01 oryzae_rxn14042_oryzae_c0_oryzae_c lower bound [fraction_reaction]
   Genes: oryzae_NC_016616_1_2044329_2043634

7. R08781, EC 2.1.1.64
   S-Adenosyl-L-methionine0 [oryzae_c] + 2-Polyprenyl-3-methyl-5-hydroxy-6-methoxy-1,4-benzoquinone0 [oryzae_c] + 0.01 oryzae_rxn15785_oryzae_c0_oryzae_c upper bound [fraction_reaction] ⇌ H+0 [oryzae_c] + S-Adenosyl-homocysteine0 [oryzae_c] + Q0 [oryzae_c] + 0.01 oryzae_rxn15785_oryzae_c0_oryzae_c lower bound [fraction_reaction]
   Genes: oryzae_NC_016616_1_2044329_2043634

Subsystem: ubiquinol-7 biosynthesis (eukaryotic)